One subsystem of AGORA2 Escherichia coli MP021017 6, a genome-scale metabolic model of Escherichia coli MP021017 6, version 2.01: 5 reactions and 2 genes.

1. GD1b synthase
   CMP-N-acetyl-beta-neuraminate(2-) + ganglioside GM1 <-> CMP + GD1b + proton  (cytosol)
   Genes: ECMP0210176_RS02325

2. GD2 synthase
   N-Acetyl-D-galactosaminyl-1,4-beta-N-acetylneuraminyl-2,3-alpha-D- galactosyl-1,4-beta-D-glucosylceramide + CMP-N-acetyl-beta-neuraminate(2-) <-> CMP + GD2 + proton  (cytosol)
   Genes: ECMP0210176_RS02325

3. GQ1 synthase
   CMP-N-acetyl-beta-neuraminate(2-) + GT1a <-> CMP + GQ1 + proton  (cytosol)
   Genes: ECMP0210176_RS02325

4. GT1b synthase
   CMP-N-acetyl-beta-neuraminate(2-) + N-acetylneuraminosyl-D-galactosyl-N-acetyl-D-galactosaminyl-(N-acetylneuraminosyl)-D-galactosyl-D-glucosylceramide dianion <-> CMP + GT1b + proton  (cytosol)
   Genes: ECMP0210176_RS02325

5. Sialidase, Cytosol (Neu2)
   GT1b + Water -> N-acetylneuraminate + GD1b  (cytosol)
   Genes: WP_001686558.1

Genes: ECMP0210176_RS02325, WP_001686558.1

Subsystem: O-glycan degradation